miBC2022_Adlercreutzia_murintestinalis_DSM112345-draft (thh32/MiMiC2): folate transformations II
Organism: an organism or community that the file does not name
4 reactions and 2 genes.

- ATP + Formate + Tetrahydrofolate → ADP + Phosphate + 10-Formyltetrahydrofolate in the cytosol. Formate:tetrahydrofolate ligase (ADP-forming) (EC 6.3.4.3), encoded by NODE_2_length_128759_cov_15.094683_65223_66902. KEGG R00943; MetaNetX MNXR99672.
- H2O + 5-10-Methenyltetrahydrofolate ⇌ H+ + 10-Formyltetrahydrofolate in the cytosol. 5,10-Methenyltetrahydrofolate 5-hydrolase(decyclizing) (EC 3.5.4.9), encoded by NODE_2_length_128759_cov_15.094683_68011_68853. KEGG R01655; MetaNetX MNXR101748.
- NADP + 5-10-Methylenetetrahydrofolate ⇌ NADPH + 5-10-Methenyltetrahydrofolate in the cytosol. 5,10-methylenetetrahydrofolate:NADP+ oxidoreductase (EC 1.5.1.5), encoded by NODE_2_length_128759_cov_15.094683_68011_68853. KEGG R01220; MetaNetX MNXR101749.
- 5-Methyltetrahydropteroyltri-L-glutamate + Selenohomocysteine ⇌ Tetrahydropteroyltri-L-glutamate + Selenomethionine in the cytosol. 5-methyltetrahydropteroyltri-L-glutamate:L-selenohomocysteine Se-methyltransferase (EC 2.1.1.14), no gene assigned.